One subsystem of L_lactis_310 (DriesClose/Validation-PaRMMoSaHN), a genome-scale metabolic model of an organism or community that the file does not name: 15 reactions and 3 genes.

reaction | equation | compartment | EC | gene rule | PMID
4-Hydroxycinnamyl aldehyde:NADP+ oxidoreductase (CoA-hydroxycinnamoylating) | H+ + NADPH + 4-Coumaroyl-CoA <-> NADP + CoA + p-Coumaraldehyde | cytosol | 1.2.1.44 | MAHDIM_08260 | -
4-Coumaryl alcohol:NADP+ oxidoreductase | H+ + NADPH + p-Coumaraldehyde <-> NADP + p-Coumaryl alcohol | cytosol | 1.1.1.195 | MAHDIM_12250 | -
Caffeic aldehyde:NADP+ oxidoreductase (CoA-caffeoylating) | NADP + CoA + Caffeyl aldehyde <-> H+ + NADPH + Caffeoyl-CoA | cytosol | 1.2.1.44 | MAHDIM_08260 | -
S-Adenosyl-L-methionine:caffeoyl-CoA 3-O-methyltransferase | S-Adenosyl-L-methionine + Caffeoyl-CoA <-> H+ + S-Adenosyl-homocysteine + Feruloyl-CoA | cytosol | 2.1.1.104 | MAHDIM_09730 | -
S-adenosyl-L-methionine:caffeoyl-CoA 3-O-methyltransferase | S-Adenosyl-L-methionine + 5-Hydroxyferuloyl-CoA <-> 2 H+ + S-Adenosyl-homocysteine + Sinapoyl-CoA | cytosol | 2.1.1.104 | MAHDIM_09730 | -
sinapoyl aldehyde:NADP+ oxidoreductase (CoA-sinapoylating) | H+ + NADPH + Sinapoyl-CoA <-> NADP + CoA + Sinapaldehyde | cytosol | 1.2.1.44 | MAHDIM_08260 | -
Sinapyl alcohol:NADP+ oxidoreductase | H+ + NADPH + Sinapaldehyde <-> NADP + Sinapyl alcohol | cytosol | 1.1.1.195 | MAHDIM_12250 | -
Coniferyl aldehyde:NADP+ oxidoreductase (CoA-feruloylating) | NADP + CoA + Ferulaldehyde <-> H+ + NADPH + Feruloyl-CoA | cytosol | 1.2.1.44 | MAHDIM_08260 | -
Ferulate:CoA ligase (AMP-forming) | ATP + CoA + Ferulate -> PPi + H+ + AMP + Feruloyl-CoA | cytosol | 6.2.1.34 | - | -
cinnamaldehyde:NADP+ oxidoreductase (CoA-cinnamoylating) | NADP + CoA + Cinnamaldehyde <-> H+ + NADPH + Cinnamoyl-CoA | cytosol | 1.2.1.44 | MAHDIM_08260 | -
coniferyl alcohol:NADP+ oxidoreductase | NADP + Coniferol <-> H+ + NADPH + Ferulaldehyde | cytosol | 1.1.1.195 | MAHDIM_12250 | -
cinnamyl-alcohol:NADP+ oxidoreductase | H+ + NADPH + Cinnamaldehyde <-> NADP + Styrylcarbinol | cytosol | 1.1.1.195 | MAHDIM_12250 | -
cinnamaldehyde:NADP+ oxidoreductase (CoA-cinnamoylating) | NADPH + 5-Hydroxyferuloyl-CoA <-> NADP + CoA + 5-Hydroxyconiferaldehyde | cytosol | 1.2.1.44 | MAHDIM_08260 | -
cinnamyl-alcohol:NADP+ oxidoreductase | H+ + NADPH + 5-Hydroxyconiferaldehyde <-> NADP + 5-Hydroxyconiferyl alcohol | cytosol | 1.1.1.195 | MAHDIM_12250 | -
cinnamyl-alcohol:NADP+ oxidoreductase | H+ + NADPH + Caffeyl aldehyde <-> NADP + Caffeyl alcohol | cytosol | 1.1.1.195 | MAHDIM_12250 | -

Genes: MAHDIM_08260, MAHDIM_09730, MAHDIM_12250

Subsystem: phenylpropanoid biosynthesis